# Styrene degradation - Rhizobium etli CIAT 652
KEGG pathway rec00643
Organism: Rhizobium etli CIAT 652 (Prokaryotes > Bacteria > Alphaproteobacteria > Rhizobium)
Genes are placed on KEGG's reference pathway by orthology. The organism may not use every step.
Class: Metabolism > Xenobiotics biodegradation and metabolism

Reactions:
- Homogentisate => 4-Maleylacetoacetate. Homogentisate + Oxygen <=> 4-Maleylacetoacetate (R02519, EC 1.13.11.5). Catalysed by homogentisate 1,2-dioxygenase: hmgA (RHECIAT_CH0001827).
- 4-Maleylacetoacetate <=> 4-Fumarylacetoacetate (R03181, EC 5.2.1.2). Catalysed by maleylacetoacetate isomerase: maiA (RHECIAT_CH0001829), RHECIAT_CH0002509.
- 4-Fumarylacetoacetate => Fumarate + Acetoacetate. Acetoacetate + Fumarate <=> 4-Fumarylacetoacetate + H2O (R01364, EC 3.7.1.2). Catalysed by fumarylacetoacetate (FAA) hydrolase: RHECIAT_CH0001828.
- Lactoyl-CoA => (S)-Lactate. Lactoyl-CoA + Acetate <=> (S)-Lactate + Acetyl-CoA (R05508, EC 2.8.3.1). Catalysed by propionate CoA-transferase: RHECIAT_CH0001795.
- Acrylonitrile => Acrylamide. Acrylamide <=> Acrylonitrile + H2O (R05379, EC 4.2.1.84). Catalysed by nitrile hydratase subunit alpha: nthA (RHECIAT_CH0002924); nitrile hydratase subunit beta: nthB (RHECIAT_CH0002923).
- Acrylamide => Acrylic acid. Acrylic acid + Ammonia <=> Acrylamide + H2O (R05551, EC 3.5.1.4). Catalysed by amidase: RHECIAT_PC0000213, RHECIAT_PC0000239.
- 3-Vinylcatechol => 2-Hydroxy-6-oxoocta-2,4,7-trienoate. 3-Vinylcatechol + Oxygen <=> 2-Hydroxy-6-oxoocta-2,4,7-trienoate (R05404, EC 1.13.11.2). Catalysed by catechol 2,3-dioxygenase: RHECIAT_CH0002315; catechol 2,3-dioxygenase: RHECIAT_CH0001319.
- Phenylacetonitrile => 2-Phenylacetamide. Phenylacetonitrile + H2O <=> 2-Phenylacetamide (R07854, EC 4.2.1.84). Catalysed by nitrile hydratase subunit alpha: nthA; nitrile hydratase subunit beta: nthB.
- 2-Phenylacetamide => Phenylacetic acid. 2-Phenylacetamide + H2O <=> Phenylacetic acid + Ammonia (R02540, EC 3.5.1.4). Catalysed by amidase: RHECIAT_PC0000213, RHECIAT_PC0000239.

Compounds on the reference map, across all species:
Fumarate; Acetoacetate; (S)-Lactate; Acrylic acid; Homogentisate; 2-Hydroxy-2,4-pentadienoate; Phenylacetaldehyde; Lactoyl-CoA; Propenoyl-CoA; 4-Maleylacetoacetate; 4-Fumarylacetoacetate; Acrylamide; Acrylonitrile; 2-Phenylacetamide; 3-Hydroxyphenylacetate; 2-Hydroxyphenylacetate; Styrene; Styrene-cis-2,3-dihydrodiol; 3-Vinylcatechol; Phenylacetic acid; 2-Hydroxy-6-oxoocta-2,4,7-trienoate; Phenylacetonitrile; (Z)-Phenylacetaldehyde oxime; (S)-2-Phenyloxirane

Related pathways:
- Citrate cycle (TCA cycle); Phenylalanine metabolism; Benzoate degradation; Pyruvate metabolism; Propanoate metabolism
